Propanoate metabolism in Ornithobacterium rhinotracheale DSM 15997
Subsystem of KBase model GCF_000265465.1, a genome-scale metabolic model of Ornithobacterium rhinotracheale DSM 15997. It holds 3 reactions and 3 genes.
The model file names no subsystems; reactions are grouped by the subsystem or pathway that their identifiers have in BiGG, VMH, KEGG or MetaCyc, so a group may be only a fragment of its pathway.

reaction | equation | compartment | EC | gene rule | PMID
glycerone-phosphate phosphate-lyase (methylglyoxal-forming) | Glycerone-phosphate => Phosphate + 2-Oxopropanal | cytosol | 4.2.3.3 | ORNRH_RS00300 | -
propanoyl-CoA:phosphate propanoyltransferase | Phosphate + Propionyl-CoA <=> CoA + Propionyl phosphate | cytosol | 2.3.1.-, 2.3.1.222, 2.3.1.8 | pta | -
ATP:propanoate phosphotransferase | ATP + Propionate <=> ADP + Propionyl phosphate | cytosol | 2.7.2.1, 2.7.2.15 | ORNRH_RS11055 | -